A KEGG organism pathway
Organism: Treponema pallidum subsp. pallidum DAL-1 (Prokaryotes > Bacteria > Spirochaetota > Treponema)
The steps and any description are KEGG's general ones. This genome's genes are matched to them by orthology.

## Genes
- ntpA1 (TPADAL_0426): two-sector ATPase, V(1) subunit A [K02117; EC 7.1.2.2, 7.2.2.1]
- ntpA2 (TPADAL_0529): two-sector ATPase, V(1) subunit A [K02117; EC 7.1.2.2, 7.2.2.1]
- ntpB1 (TPADAL_0427): two-sector ATPase, V(1) subunit B [K02118]
- ntpB2 (TPADAL_0528): two-sector ATPase, V(1) subunit B [K02118]
- ntpD1 (TPADAL_0428): two-sector ATPase, V(1) subunit D [K02120]
- ntpD2 (TPADAL_0527): two-sector ATPase, V(1) subunit D [K02120]
- ntpE (TPADAL_0424): two-sector ATPase, V(1) subunit E [K02121]
- TPADAL_0530: hypothetical protein [K02121]
- TPADAL_0535: hypothetical protein [K02107]
- ntpI1 (TPADAL_0429): two-sector ATPase, V(0) subunit I [K02123]
- ntpI2 (TPADAL_0533): two-sector ATPase, V(0) subunit I [K02123]
- ntpK (TPADAL_0430): two-sector ATPase, V(0) subunit K [K02124]

Name of this pathway: Oxidative phosphorylation - Treponema pallidum subsp. pallidum DAL-1
KEGG pathway tpu00190
Class: Metabolism > Energy metabolism
